Squalene and cholesterol synthesis in Escherichia coli 2733950
Subsystem of AGORA2 Escherichia coli 2733950, a genome-scale metabolic model of Escherichia coli 2733950, version 2.01. It holds 4 reactions and 6 genes.

1. Diphosphomevalonate Decarboxylase, Cytosol
   (R)-5-Diphosphomevalonate + ATP => ADP + CO2 + Isopentenyl diphosphate + phosphate  (cytosol)
   Genes: WP_001458462.1

2. Isopentenyl-Diphosphate D-Isomerase, EC 5.3.3.2
   Isopentenyl diphosphate <=> Dimethylallyl diphosphate  (cytosol)
   Genes: EC2733950_RS17130 or WP_001192790.1

3. (2E,6E)-farnesyl-diphosphate diphosphate-lyase(alpha-farnesene-forming)
   Farnesyl diphosphate <=> alpha-Farnesene + Diphosphate  (cytosol)
   Genes: WP_001297933.1 or EC2733950_RS14285

4. Mevalonate Kinase (ATP) Cytosol
   ATP + (R)-mevalonate => (R)-5-phosphonatomevalonate(3-) + ADP + H+  (cytosol)
   Genes: WP_001219309.1

Genes: WP_001458462.1, WP_001297933.1, EC2733950_RS14285, EC2733950_RS17130, WP_001192790.1, WP_001219309.1